Lplantarum.tcds.top4.gramPosN.cim8.manual (NoraBeier/cAAMsGEMs_of_SIHUMIx): Nucleotide Metabolism
Organism: an organism or community that the file does not name
10 reactions and 8 genes.
The model file names no subsystems; reactions are grouped by the subsystem or pathway that their identifiers have in BiGG, VMH, KEGG or MetaCyc, so a group may be only a fragment of its pathway.

1. Adenylate kinase (Inorganic triphosphate), EC 2.7.4.3
   AMP + Inorganic triphosphate <=> ADP + Diphosphate  (cytosol)
   Genes: lcl_CP039121_1_prot_QMW83665_1_2225

2. CMP deaminase, EC 3.5.4.12
   CMP + H2O + H+ => Ammonium + UMP  (cytosol)
   Genes: lcl_CP039121_1_prot_QMW84517_1_1846

3. CTP synthase  NH3, EC 6.3.4.2
   ATP + Ammonium + UTP => ADP + CTP + 2 H+ + Phosphate  (cytosol)
   Genes: lcl_CP039121_1_prot_QMW84068_1_2650

4. Dihydoorotic acid dehydrogenase NAD
   (S)-Dihydroorotate + Nicotinamide adenine dinucleotide => H+ + Nicotinamide adenine dinucleotide - reduced + Orotate  (cytosol)
   Genes: lcl_CP039121_1_prot_QMW82345_1_816

5. Deoxyribokinase
   ATP + Deoxyribose => 2-Deoxy-D-ribose 5-phosphate + ADP + H+  (cytosol)
   Genes: lcl_CP039121_1_prot_QMW81608_1_26

6. Glutamyl-tRNA synthetase
   ATP + L-Glutamate + TRNA (Glu) => AMP + L-Glutamyl-tRNA(Glu) + Diphosphate  (cytosol)
   Genes: lcl_CP039121_1_prot_QMW83977_1_2554

7. 5-Methylcytosine aminohydrolase, EC 3.5.4.1
   5-Methylcytosine + H2O + H+ => Ammonium + Thymine  (cytosol)
   Genes: lcl_CP039121_1_prot_QMW83955_1_2532

8. NAD kinase dTTP
   DTTP + Nicotinamide adenine dinucleotide <=> DTDP + Nicotinamide adenine dinucleotide phosphate + H+  (cytosol)
   Genes: lcl_CP039121_1_prot_QMW83382_1_1922

9. Purine-nucleoside phosphorylase (Deoxyadenosine)
   Deoxyadenosine + Phosphate <=> 2-Deoxy-D-ribose 1-phosphate + Adenine  (cytosol)

10. Purine-nucleoside phosphorylase (Inosine)
   Inosine + Phosphate <=> Hypoxanthine + Alpha-D-Ribose 1-phosphate  (cytosol)